Thiamine metabolism in Escherichia coli 180200
Subsystem of AGORA2 Escherichia coli 180200, a genome-scale metabolic model of Escherichia coli 180200, version 2.01. It holds 15 reactions and 23 genes.

1. 4-amino-5-hydroxymethyl-2-methylpyrimidine synthetase
   5-amino-1-(5-phospho-D-ribosyl)imidazole + Water -> 4-Amino-5-hydroxymethyl-2-methylpyrimidine + glycolaldehyde + 0.5 O2 + hydrogenphosphate  (cytosol)
   Genes: EC180200_RS23490

2. hydroxymethylpyrimidine kinase (ATP), EC 2.7.1.49
   4-Amino-5-hydroxymethyl-2-methylpyrimidine + ATP -> 4-Amino-2-methyl-5-phosphomethylpyrimidine + ADP + proton  (cytosol)
   Genes: EC180200_RS13075

3. phosphomethylpyrimidine kinase, EC 2.7.4.7
   4-Amino-2-methyl-5-phosphomethylpyrimidine + ATP -> 2-Methyl-4-amino-5-hydroxymethylpyrimidine diphosphate + ADP  (cytosol)
   Genes: 1116104.3.2464_18.peg

4. thiamine-phosphate diphosphorylase, EC 2.5.1.3
   2-Methyl-4-amino-5-hydroxymethylpyrimidine diphosphate + 4-Methyl-5-(2-phosphoethyl)-thiazole + proton -> Diphosphate + Thiamin monophosphate  (cytosol)
   Genes: EC180200_RS23485

5. Thiamin Phosphatase, EC 3.1.3.1, 3.1.3.100, 3.1.3.2
   Water + Thiamin monophosphate -> hydrogenphosphate + Thiamin  (cytosol)
   Genes: WP_001388000.1

6. thiamine kinase, EC 2.7.1.89
   ATP + Thiamin -> ADP + proton + Thiamin monophosphate  (cytosol)
   Genes: WP_001116555.1 or EC180200_RS07900

7. thiamine-phosphate kinase, EC 2.7.4.16
   ATP + Thiamin monophosphate -> ADP + Thiamine diphosphate  (cytosol)
   Genes: WP_000742085.1 or EC180200_RS03950

8. Thiamine-phosphate diphosphorylase
   2-Methyl-4-amino-5-hydroxymethylpyrimidine diphosphate + 4-Methyl-5-[2-(phosphonooxy)ethyl]-1,3-thiazole-2-carboxylate + 2 proton <-> Carbon dioxide + Diphosphate + Thiamin monophosphate  (cytosol)
   Genes: 1116104.3.4466_5.peg

9. thiaminase, EC 3.5.99.2
   Water + Thiamin -> 4-Amino-5-hydroxymethyl-2-methylpyrimidine + 4-Methyl-5-(2-hydroxyethyl)-thiazole + proton  (cytosol)
   Genes: EC180200_RS05225 or WP_000766897.1 or WP_001237070.1

10. hydroxyethylthiazole kinase, EC 2.7.1.50
   4-Methyl-5-(2-hydroxyethyl)-thiazole + ATP -> 4-Methyl-5-(2-phosphoethyl)-thiazole + ADP + proton  (cytosol)
   Genes: WP_001195588.1 or EC180200_RS13080

11. 4-amino-2-methyl-5-phosphomethylpyrimidine synthetase
   5-amino-1-(5-phospho-D-ribosyl)imidazole + Water + Nicotinamide adenine dinucleotide -> 4-Amino-2-methyl-5-phosphomethylpyrimidine + 2 Formate + 3 proton + Nicotinamide adenine dinucleotide - reduced  (cytosol)

12. 4-amino-2-methyl-5-phosphomethylpyrimidine synthetase
   5-amino-1-(5-phospho-D-ribosyl)imidazole + S-Adenosyl-L-methionine -> 4-Amino-2-methyl-5-phosphomethylpyrimidine + carbon monoxide + 5-Deoxyadenosine + Formate + 2 proton + L-methionine  (cytosol)
   Genes: 1116104.3.4467_16.peg

13. tRNA uracil 4-sulfurtransferase
   Adenylyl-[ThiS protein] + S-sulfanylcysteine-[IscS protein] + Nicotinamide adenine dinucleotide phosphate - reduced <-> AMP + HS-[IscS protein] + Nicotinamide adenine dinucleotide phosphate + Thiocarboxy-[ThiS protein]  (cytosol)
   Genes: 1116104.3.716_21.peg

14. Thiazole synthase
   1-deoxy-D-xylulose 5-phosphate + Iminoglycine + Thiocarboxy-[ThiS protein] <-> 2-[(2R,5Z)-2-Carboxy-4-methylthiazol-5(2H)-ylidene]ethyl phosphate + 2 Water + proton + [ThiS protein]  (cytosol)
   Genes: 1116104.3.4463.peg

15. thiazole phosphate synthesis
   ATP + L-cysteine + 1-deoxy-D-xylulose 5-phosphate + L-tyrosine -> 4-Hydroxy-benzyl alcohol + 4-Methyl-5-(2-phosphoethyl)-thiazole + L-alanine + AMP + Carbon dioxide + Water + proton + Diphosphate  (cytosol)
   Genes: WP_001387955.1 and unknown gene and EC180200_RS23480 and EC180200_RS23470 and unknown gene and (WP_001166230.1 or EC180200_RS23475)